NAD and NADP cofactor biosynthesis global in Desulfovibrio desulfuricans
Subsystem of Desulfovibrio desulfuricans G20 SEED model (ModelSEED/ProjectNotebooks), a genome-scale metabolic model of Desulfovibrio desulfuricans. It holds 8 reactions and 7 genes.

- H2O + ADPribose → AMP + ribose-5-phosphate in the cytosol. ADPribose ribophosphohydrolase (EC 3.6.1.13), encoded by peg.1807.
- O2 + L-Aspartate → H2O2 + H+ + Iminoaspartate in the cytosol. L-aspartate oxidase (EC 1.4.3.16), encoded by peg.1156.
- Glycerone-phosphate + Iminoaspartate → 2 H2O + Phosphate + H+ + Quinolinate in the cytosol. quinolinate synthase (EC 2.5.1.72), encoded by peg.1157.
- 2 H+ + PRPP + Quinolinate → CO2 + PPi + Nicotinate ribonucleotide in the cytosol. Nicotinate-nucleotide:pyrophosphate phosphoribosyltransferase (EC 2.4.2.19), encoded by peg.1158.
- ATP + Nicotinate ribonucleotide ⇌ PPi + Deamido-NAD in the cytosol. ATP:nicotinamide-nucleotide adenylyltransferase (EC 2.7.7.1), encoded by peg.1425.
- ATP + NH3 + Deamido-NAD → NAD + PPi + AMP in the cytosol. Deamino-NAD+:ammonia ligase (AMP-forming) (EC 6.3.1.5), encoded by peg.2239.
- H2O + ATP + L-Glutamine + Deamido-NAD → NAD + PPi + AMP + L-Glutamate in the cytosol. Deamido-NAD+:L-glutamine amido-ligase (AMP-forming) (EC 6.3.5.1), encoded by peg.2239.
- ATP + NAD ⇌ NADP + ADP in the cytosol. ATP:NAD+ 2'-phosphotransferase (EC 2.7.1.23), encoded by peg.2805.

Genes: peg.1807, peg.1157, peg.1158, peg.2239, peg.1156, peg.2805, peg.1425